Transport in Lacticaseibacillus rhamnosus (part 2 of 2)
Subsystem of Lactobacillus rhamnosus strain CNCM-I-3698 (Tjmoutinho/Lactobacillus), a genome-scale metabolic model of Lacticaseibacillus rhamnosus. It holds 112 reactions and 115 genes.
The model file names no subsystems; reactions are grouped by the subsystem or pathway that their identifiers have in BiGG, VMH, KEGG or MetaCyc, so a group may be only a fragment of its pathway.

51. riboflavin transport in via proton symport (rxn05645_c)
   H+ [extracellular] + Riboflavin [extracellular] ⇌ H+ [cytosol] + Riboflavin [cytosol]
   Genes: 47715__SBML_DOTZSBML_DOT__peg_._1482

52. ATP phosphohydrolase (disaccharide-importing) (rxn05608_c), EC 3.6.3.18
   H2O [cytosol] + ATP [cytosol] + Amylotriose [extracellular] → ADP [cytosol] + Phosphate [cytosol] + H+ [cytosol] + Amylotriose [cytosol]
   Genes: 47715__SBML_DOTZSBML_DOT__peg_._2254

53. D-alanine transport via proton symport (rxn05494_c), EC 2.A.3.1.-
   H+ [extracellular] + D-Alanine [extracellular] ⇌ H+ [cytosol] + D-Alanine [cytosol]
   Genes: 47715__SBML_DOTZSBML_DOT__peg_._2295 or 47715__SBML_DOTZSBML_DOT__peg_._2295

54. monosaccharide-transporting ATPase (rxn05549_c), EC 3.6.3.17
   H2O [cytosol] + ATP [cytosol] + Thyminose [extracellular] → ADP [cytosol] + Phosphate [cytosol] + H+ [cytosol] + Thyminose [cytosol]
   Genes: 47715__SBML_DOTZSBML_DOT__peg_._1654 and 47715__SBML_DOTZSBML_DOT__peg_._1655 and 47715__SBML_DOTZSBML_DOT__peg_._1656

55. Maltose-ABC transport (rxn05170_c), EC 3.6.3.18, 3.6.3.19, 3.A.1.1.-
   H2O [cytosol] + ATP [cytosol] + Maltose [extracellular] → ADP [cytosol] + Phosphate [cytosol] + H+ [cytosol] + Maltose [cytosol]
   Genes: 47715__SBML_DOTZSBML_DOT__peg_._2254

56. Isethionate transport via ABC system (rxn05594_c)
   H2O [cytosol] + ATP [cytosol] + Isethionate [extracellular] → ADP [cytosol] + Phosphate [cytosol] + H+ [cytosol] + Isethionate [cytosol]
   Genes: 47715__SBML_DOTZSBML_DOT__peg_._392

57. butanesulfonate transport via ABC system (rxn05512_c)
   H2O [cytosol] + ATP [cytosol] + butanesulfonate [extracellular] → ADP [cytosol] + Phosphate [cytosol] + H+ [cytosol] + butanesulfonate [cytosol]
   Genes: 47715__SBML_DOTZSBML_DOT__peg_._392

58. L-lysine reversible transport via proton symport (rxn09674_c)
   L-Lysine [extracellular] + H+ [extracellular] ⇌ L-Lysine [cytosol] + H+ [cytosol]
   Genes: 47715__SBML_DOTZSBML_DOT__peg_._2114

59. Glycine betaine transport via ABC system (rxn05181_c), EC 3.A.1.12.-
   H2O [cytosol] + ATP [cytosol] + BET [extracellular] → ADP [cytosol] + Phosphate [cytosol] + H+ [cytosol] + BET [cytosol]
   Genes: ((47715__SBML_DOTZSBML_DOT__peg_._108 or 47715__SBML_DOTZSBML_DOT__peg_._2570) and (47715__SBML_DOTZSBML_DOT__peg_._109 or 47715__SBML_DOTZSBML_DOT__peg_._2570) and (47715__SBML_DOTZSBML_DOT__peg_._110 or 47715__SBML_DOTZSBML_DOT__peg_._2569)) or (47715__SBML_DOTZSBML_DOT__peg_._110 or 47715__SBML_DOTZSBML_DOT__peg_._2569)

60. Gly-Try ABC transporters (rxn12851_c), EC 3.A.1.5.-
   H2O [cytosol] + ATP [cytosol] + Gly-Tyr [extracellular] → ADP [cytosol] + Phosphate [cytosol] + H+ [cytosol] + Gly-Tyr [cytosol]
   Genes: (47715__SBML_DOTZSBML_DOT__peg_._17 or 47715__SBML_DOTZSBML_DOT__peg_._2068 or 47715__SBML_DOTZSBML_DOT__peg_._864) or (47715__SBML_DOTZSBML_DOT__peg_._19 or 47715__SBML_DOTZSBML_DOT__peg_._2065 or 47715__SBML_DOTZSBML_DOT__peg_._862) or (47715__SBML_DOTZSBML_DOT__peg_._18 or 47715__SBML_DOTZSBML_DOT__peg_._2067 or 47715__SBML_DOTZSBML_DOT__peg_._865) or (47715__SBML_DOTZSBML_DOT__peg_._1328 or 47715__SBML_DOTZSBML_DOT__peg_._1633 or 47715__SBML_DOTZSBML_DOT__peg_._1802 or 47715__SBML_DOTZSBML_DOT__peg_._21 or 47715__SBML_DOTZSBML_DOT__peg_._2747 or 47715__SBML_DOTZSBML_DOT__peg_._2748 or 47715__SBML_DOTZSBML_DOT__peg_._2749 or 47715__SBML_DOTZSBML_DOT__peg_._861)

61. ATP phosphohydrolase (ferric-ion-transporting) (rxn05195_c), EC 3.6.3.30, 7.2.2.e
   H2O [cytosol] + ATP [cytosol] + fe3 [extracellular] → ADP [cytosol] + Phosphate [cytosol] + H+ [cytosol] + fe3 [cytosol]

62. Proton sodium antiport (rxn05209_c)
   H+ [cytosol] + Na+ [extracellular] ⇌ H+ [extracellular] + Na+ [cytosol]
   Genes: 47715__SBML_DOTZSBML_DOT__peg_._1522 or 47715__SBML_DOTZSBML_DOT__peg_._1129 or 47715__SBML_DOTZSBML_DOT__peg_._1129

63. manganese transport in via proton symport (rxn05618_c), EC 2.A.55.-.-
   Mn2+ [extracellular] + H+ [extracellular] → Mn2+ [cytosol] + H+ [cytosol]
   Genes: 47715__SBML_DOTZSBML_DOT__peg_._2397 or 47715__SBML_DOTZSBML_DOT__peg_._365

64. cobalt transport in/out via permease (no H+) (rxn10474_c)
   Co2+ [cytosol] ⇌ Co2+ [extracellular]
   Genes: 47715__SBML_DOTZSBML_DOT__peg_._1147 or 47715__SBML_DOTZSBML_DOT__peg_._1538 or 47715__SBML_DOTZSBML_DOT__peg_._2168

65. arsenobetaine transport in via ABC system (rxn05504_c)
   H2O [cytosol] + ATP [cytosol] + ARSENOBETAINE [extracellular] → ADP [cytosol] + Phosphate [cytosol] + H+ [cytosol] + ARSENOBETAINE [cytosol]
   Genes: (47715__SBML_DOTZSBML_DOT__peg_._108 or 47715__SBML_DOTZSBML_DOT__peg_._2570) and (47715__SBML_DOTZSBML_DOT__peg_._109 or 47715__SBML_DOTZSBML_DOT__peg_._2570) and (47715__SBML_DOTZSBML_DOT__peg_._110 or 47715__SBML_DOTZSBML_DOT__peg_._2569)

66. L-methionine S-oxide transport via ABC system (rxn05613_c)
   H2O [cytosol] + ATP [cytosol] + L-Methionine S-oxide [extracellular] → ADP [cytosol] + Phosphate [cytosol] + H+ [cytosol] + L-Methionine S-oxide [cytosol]
   Genes: (47715__SBML_DOTZSBML_DOT__peg_._1297 or 47715__SBML_DOTZSBML_DOT__peg_._1299 or 47715__SBML_DOTZSBML_DOT__peg_._1952 or 47715__SBML_DOTZSBML_DOT__peg_._2856) and 47715__SBML_DOTZSBML_DOT__peg_._1301

67. Mercury (Hg+2) ABC transporter (rxn10343_c)
   H2O [cytosol] + ATP [cytosol] + Hg2+ [cytosol] → ADP [cytosol] + Phosphate [cytosol] + H+ [cytosol] + Hg2+ [extracellular]
   Genes: 47715__SBML_DOTZSBML_DOT__peg_._1007 or 47715__SBML_DOTZSBML_DOT__peg_._1869

68. oligopeptide-transporting ATPase (rxn05544_c), EC 3.6.3.23, 3.A.1.5.-
   H2O [cytosol] + ATP [cytosol] + Ala-Leu [extracellular] → ADP [cytosol] + Phosphate [cytosol] + H+ [cytosol] + Ala-Leu [cytosol]
   Genes: (47715__SBML_DOTZSBML_DOT__peg_._17 or 47715__SBML_DOTZSBML_DOT__peg_._2068 or 47715__SBML_DOTZSBML_DOT__peg_._864) or (47715__SBML_DOTZSBML_DOT__peg_._19 or 47715__SBML_DOTZSBML_DOT__peg_._2065 or 47715__SBML_DOTZSBML_DOT__peg_._862) or (47715__SBML_DOTZSBML_DOT__peg_._18 or 47715__SBML_DOTZSBML_DOT__peg_._2067 or 47715__SBML_DOTZSBML_DOT__peg_._865) or (47715__SBML_DOTZSBML_DOT__peg_._1328 or 47715__SBML_DOTZSBML_DOT__peg_._1633 or 47715__SBML_DOTZSBML_DOT__peg_._1802 or 47715__SBML_DOTZSBML_DOT__peg_._21 or 47715__SBML_DOTZSBML_DOT__peg_._2747 or 47715__SBML_DOTZSBML_DOT__peg_._2748 or 47715__SBML_DOTZSBML_DOT__peg_._2749 or 47715__SBML_DOTZSBML_DOT__peg_._861)

69. cysteate transport via ABC system (rxn05599_c)
   H2O [cytosol] + ATP [cytosol] + L-Cysteate [extracellular] → ADP [cytosol] + Phosphate [cytosol] + H+ [cytosol] + L-Cysteate [cytosol]
   Genes: 47715__SBML_DOTZSBML_DOT__peg_._392

70. oligopeptide-transporting ATPase (rxn05537_c), EC 3.6.3.23
   H2O [cytosol] + ATP [cytosol] + gly-asp-L [extracellular] → ADP [cytosol] + Phosphate [cytosol] + H+ [cytosol] + gly-asp-L [cytosol]
   Genes: (47715__SBML_DOTZSBML_DOT__peg_._17 or 47715__SBML_DOTZSBML_DOT__peg_._2068 or 47715__SBML_DOTZSBML_DOT__peg_._864) or (47715__SBML_DOTZSBML_DOT__peg_._19 or 47715__SBML_DOTZSBML_DOT__peg_._2065 or 47715__SBML_DOTZSBML_DOT__peg_._862) or (47715__SBML_DOTZSBML_DOT__peg_._18 or 47715__SBML_DOTZSBML_DOT__peg_._2067 or 47715__SBML_DOTZSBML_DOT__peg_._865) or (47715__SBML_DOTZSBML_DOT__peg_._1328 or 47715__SBML_DOTZSBML_DOT__peg_._1633 or 47715__SBML_DOTZSBML_DOT__peg_._1802 or 47715__SBML_DOTZSBML_DOT__peg_._21 or 47715__SBML_DOTZSBML_DOT__peg_._2747 or 47715__SBML_DOTZSBML_DOT__peg_._2748 or 47715__SBML_DOTZSBML_DOT__peg_._2749 or 47715__SBML_DOTZSBML_DOT__peg_._861)

71. MOPS transport via ABC system (rxn05620_c)
   H2O [cytosol] + ATP [cytosol] + MOPS [extracellular] → ADP [cytosol] + Phosphate [cytosol] + H+ [cytosol] + MOPS [cytosol]
   Genes: 47715__SBML_DOTZSBML_DOT__peg_._392

72. cytochrome oxidase bd (menaquinol-8: 2 protons) (rxn10806_c)
   0.5 O2 [cytosol] + 2 H+ [cytosol] + Menaquinol 8 [cytosol] → H2O [cytosol] + 2 H+ [extracellular] + Menaquinone 8 [cytosol]
   Genes: (47715__SBML_DOTZSBML_DOT__peg_._154 or 47715__SBML_DOTZSBML_DOT__peg_._2896 or 47715__SBML_DOTZSBML_DOT__peg_._2897) or (47715__SBML_DOTZSBML_DOT__peg_._153 or 47715__SBML_DOTZSBML_DOT__peg_._2896 or 47715__SBML_DOTZSBML_DOT__peg_._2897)

73. Crotono-betaine ABC transport (rxn05192_c)
   H2O [cytosol] + ATP [cytosol] + crotonobetaine [extracellular] → ADP [cytosol] + Phosphate [cytosol] + H+ [cytosol] + crotonobetaine [cytosol]
   Genes: (47715__SBML_DOTZSBML_DOT__peg_._108 or 47715__SBML_DOTZSBML_DOT__peg_._2570) and (47715__SBML_DOTZSBML_DOT__peg_._109 or 47715__SBML_DOTZSBML_DOT__peg_._2570) and (47715__SBML_DOTZSBML_DOT__peg_._110 or 47715__SBML_DOTZSBML_DOT__peg_._2569)

74. sulfoacetate transport via ABC system (rxn05656_c)
   H2O [cytosol] + ATP [cytosol] + Sulfoacetate [extracellular] → ADP [cytosol] + Phosphate [cytosol] + H+ [cytosol] + Sulfoacetate [cytosol]
   Genes: 47715__SBML_DOTZSBML_DOT__peg_._392

75. Dipeptide transport via ABC system (gly-pro-L) (rxn05538_c), EC 3.A.1.5.-
   H2O [cytosol] + ATP [cytosol] + gly-pro-L [extracellular] → ADP [cytosol] + Phosphate [cytosol] + H+ [cytosol] + gly-pro-L [cytosol]
   Genes: (47715__SBML_DOTZSBML_DOT__peg_._17 or 47715__SBML_DOTZSBML_DOT__peg_._2068 or 47715__SBML_DOTZSBML_DOT__peg_._864) or (47715__SBML_DOTZSBML_DOT__peg_._19 or 47715__SBML_DOTZSBML_DOT__peg_._2065 or 47715__SBML_DOTZSBML_DOT__peg_._862) or (47715__SBML_DOTZSBML_DOT__peg_._18 or 47715__SBML_DOTZSBML_DOT__peg_._2067 or 47715__SBML_DOTZSBML_DOT__peg_._865) or (47715__SBML_DOTZSBML_DOT__peg_._1328 or 47715__SBML_DOTZSBML_DOT__peg_._1633 or 47715__SBML_DOTZSBML_DOT__peg_._1802 or 47715__SBML_DOTZSBML_DOT__peg_._21 or 47715__SBML_DOTZSBML_DOT__peg_._2747 or 47715__SBML_DOTZSBML_DOT__peg_._2748 or 47715__SBML_DOTZSBML_DOT__peg_._2749 or 47715__SBML_DOTZSBML_DOT__peg_._861)

76. maltohexaose transport via ABC system (rxn10174_c)
   H2O [cytosol] + ATP [cytosol] + Maltohexaose [extracellular] → ADP [cytosol] + Phosphate [cytosol] + H+ [cytosol] + Maltohexaose [cytosol]
   Genes: 47715__SBML_DOTZSBML_DOT__peg_._2254

77. Gly-Leu ABC transporters (rxn12849_c), EC 3.A.1.5.-
   H2O [cytosol] + ATP [cytosol] + Gly-Leu [extracellular] → ADP [cytosol] + Phosphate [cytosol] + H+ [cytosol] + Gly-Leu [cytosol]
   Genes: (47715__SBML_DOTZSBML_DOT__peg_._17 or 47715__SBML_DOTZSBML_DOT__peg_._2068 or 47715__SBML_DOTZSBML_DOT__peg_._864) or (47715__SBML_DOTZSBML_DOT__peg_._19 or 47715__SBML_DOTZSBML_DOT__peg_._2065 or 47715__SBML_DOTZSBML_DOT__peg_._862) or (47715__SBML_DOTZSBML_DOT__peg_._18 or 47715__SBML_DOTZSBML_DOT__peg_._2067 or 47715__SBML_DOTZSBML_DOT__peg_._865) or (47715__SBML_DOTZSBML_DOT__peg_._1328 or 47715__SBML_DOTZSBML_DOT__peg_._1633 or 47715__SBML_DOTZSBML_DOT__peg_._1802 or 47715__SBML_DOTZSBML_DOT__peg_._21 or 47715__SBML_DOTZSBML_DOT__peg_._2747 or 47715__SBML_DOTZSBML_DOT__peg_._2748 or 47715__SBML_DOTZSBML_DOT__peg_._2749 or 47715__SBML_DOTZSBML_DOT__peg_._861)

78. ABC-type manganese permease complex (rxn05149_c), EC 3.6.3.35, 3.A.1.15.-, 7.2.2.c
   H2O [cytosol] + ATP [cytosol] + Mn2+ [extracellular] → ADP [cytosol] + Phosphate [cytosol] + Mn2+ [cytosol] + H+ [cytosol]
   Genes: 47715__SBML_DOTZSBML_DOT__peg_._373 and 47715__SBML_DOTZSBML_DOT__peg_._374 and 47715__SBML_DOTZSBML_DOT__peg_._375

79. O2 transport via diffusion (rxn05468_c)
   O2 [extracellular] ⇌ O2 [cytosol]

80. Dipeptide transport via ABC system (gly-glu) (rxn05534_c)
   H2O [cytosol] + ATP [cytosol] + gly-glu-L [extracellular] → ADP [cytosol] + Phosphate [cytosol] + H+ [cytosol] + gly-glu-L [cytosol]
   Genes: (47715__SBML_DOTZSBML_DOT__peg_._17 or 47715__SBML_DOTZSBML_DOT__peg_._2068 or 47715__SBML_DOTZSBML_DOT__peg_._864) or (47715__SBML_DOTZSBML_DOT__peg_._19 or 47715__SBML_DOTZSBML_DOT__peg_._2065 or 47715__SBML_DOTZSBML_DOT__peg_._862) or (47715__SBML_DOTZSBML_DOT__peg_._18 or 47715__SBML_DOTZSBML_DOT__peg_._2067 or 47715__SBML_DOTZSBML_DOT__peg_._865) or (47715__SBML_DOTZSBML_DOT__peg_._1328 or 47715__SBML_DOTZSBML_DOT__peg_._1633 or 47715__SBML_DOTZSBML_DOT__peg_._1802 or 47715__SBML_DOTZSBML_DOT__peg_._21 or 47715__SBML_DOTZSBML_DOT__peg_._2747 or 47715__SBML_DOTZSBML_DOT__peg_._2748 or 47715__SBML_DOTZSBML_DOT__peg_._2749 or 47715__SBML_DOTZSBML_DOT__peg_._861)

81. methanesulfonate transport via ABC system (rxn05621_c)
   H2O [cytosol] + ATP [cytosol] + methanesulfonate [extracellular] → ADP [cytosol] + Phosphate [cytosol] + H+ [cytosol] + methanesulfonate [cytosol]
   Genes: 47715__SBML_DOTZSBML_DOT__peg_._392

82. oligopeptide-transporting ATPase (rxn05540_c), EC 3.6.3.23, 3.A.1.5.-
   H2O [cytosol] + ATP [cytosol] + Ala-Gln [extracellular] → ADP [cytosol] + Phosphate [cytosol] + H+ [cytosol] + Ala-Gln [cytosol]
   Genes: (47715__SBML_DOTZSBML_DOT__peg_._17 or 47715__SBML_DOTZSBML_DOT__peg_._2068 or 47715__SBML_DOTZSBML_DOT__peg_._864) or (47715__SBML_DOTZSBML_DOT__peg_._19 or 47715__SBML_DOTZSBML_DOT__peg_._2065 or 47715__SBML_DOTZSBML_DOT__peg_._862) or (47715__SBML_DOTZSBML_DOT__peg_._18 or 47715__SBML_DOTZSBML_DOT__peg_._2067 or 47715__SBML_DOTZSBML_DOT__peg_._865) or (47715__SBML_DOTZSBML_DOT__peg_._1328 or 47715__SBML_DOTZSBML_DOT__peg_._1633 or 47715__SBML_DOTZSBML_DOT__peg_._1802 or 47715__SBML_DOTZSBML_DOT__peg_._21 or 47715__SBML_DOTZSBML_DOT__peg_._2747 or 47715__SBML_DOTZSBML_DOT__peg_._2748 or 47715__SBML_DOTZSBML_DOT__peg_._2749 or 47715__SBML_DOTZSBML_DOT__peg_._861)

83. Uracil permease (rxn05197_c), EC 2.A.40.-.-
   H+ [extracellular] + Uracil [extracellular] ⇌ H+ [cytosol] + Uracil [cytosol]
   Genes: 47715__SBML_DOTZSBML_DOT__peg_._714

84. ATP phosphohydrolase (polar-amino-acid-importing) (rxn05155_c), EC 3.6.3.21, 7.4.2.1
   H2O [cytosol] + ATP [cytosol] + L-Glutamine [extracellular] → ADP [cytosol] + Phosphate [cytosol] + L-Glutamine [cytosol] + H+ [cytosol]
   Genes: 47715__SBML_DOTZSBML_DOT__peg_._1188 or 47715__SBML_DOTZSBML_DOT__peg_._2807

85. Dipeptide transport via ABC system (met-ala) (rxn05536_c), EC 3.A.1.5.-
   H2O [cytosol] + ATP [cytosol] + met-L-ala-L [extracellular] → ADP [cytosol] + Phosphate [cytosol] + H+ [cytosol] + met-L-ala-L [cytosol]
   Genes: (47715__SBML_DOTZSBML_DOT__peg_._17 or 47715__SBML_DOTZSBML_DOT__peg_._2068 or 47715__SBML_DOTZSBML_DOT__peg_._864) or (47715__SBML_DOTZSBML_DOT__peg_._19 or 47715__SBML_DOTZSBML_DOT__peg_._2065 or 47715__SBML_DOTZSBML_DOT__peg_._862) or (47715__SBML_DOTZSBML_DOT__peg_._18 or 47715__SBML_DOTZSBML_DOT__peg_._2067 or 47715__SBML_DOTZSBML_DOT__peg_._865) or (47715__SBML_DOTZSBML_DOT__peg_._1328 or 47715__SBML_DOTZSBML_DOT__peg_._1633 or 47715__SBML_DOTZSBML_DOT__peg_._1802 or 47715__SBML_DOTZSBML_DOT__peg_._21 or 47715__SBML_DOTZSBML_DOT__peg_._2747 or 47715__SBML_DOTZSBML_DOT__peg_._2748 or 47715__SBML_DOTZSBML_DOT__peg_._2749 or 47715__SBML_DOTZSBML_DOT__peg_._861)

86. Dipeptide transport via ABC system (gly-asn) (rxn05546_c), EC 3.A.1.5.-
   H2O [cytosol] + ATP [cytosol] + gly-asn-L [extracellular] → ADP [cytosol] + Phosphate [cytosol] + H+ [cytosol] + gly-asn-L [cytosol]
   Genes: (47715__SBML_DOTZSBML_DOT__peg_._17 or 47715__SBML_DOTZSBML_DOT__peg_._2068 or 47715__SBML_DOTZSBML_DOT__peg_._864) or (47715__SBML_DOTZSBML_DOT__peg_._19 or 47715__SBML_DOTZSBML_DOT__peg_._2065 or 47715__SBML_DOTZSBML_DOT__peg_._862) or (47715__SBML_DOTZSBML_DOT__peg_._18 or 47715__SBML_DOTZSBML_DOT__peg_._2067 or 47715__SBML_DOTZSBML_DOT__peg_._865) or (47715__SBML_DOTZSBML_DOT__peg_._1328 or 47715__SBML_DOTZSBML_DOT__peg_._1633 or 47715__SBML_DOTZSBML_DOT__peg_._1802 or 47715__SBML_DOTZSBML_DOT__peg_._21 or 47715__SBML_DOTZSBML_DOT__peg_._2747 or 47715__SBML_DOTZSBML_DOT__peg_._2748 or 47715__SBML_DOTZSBML_DOT__peg_._2749 or 47715__SBML_DOTZSBML_DOT__peg_._861)

87. Potassium uptake (rxn05206_c), EC 1.A.1.-.-
   K+ [extracellular] ⇌ K+ [cytosol]
   Genes: 47715__SBML_DOTZSBML_DOT__peg_._593

88. oligopeptide-transporting ATPase (rxn05543_c), EC 3.6.3.23, 3.A.1.5.-
   H2O [cytosol] + ATP [cytosol] + Ala-His [extracellular] → ADP [cytosol] + Phosphate [cytosol] + H+ [cytosol] + Ala-His [cytosol]
   Genes: (47715__SBML_DOTZSBML_DOT__peg_._17 or 47715__SBML_DOTZSBML_DOT__peg_._2068 or 47715__SBML_DOTZSBML_DOT__peg_._864) or (47715__SBML_DOTZSBML_DOT__peg_._19 or 47715__SBML_DOTZSBML_DOT__peg_._2065 or 47715__SBML_DOTZSBML_DOT__peg_._862) or (47715__SBML_DOTZSBML_DOT__peg_._18 or 47715__SBML_DOTZSBML_DOT__peg_._2067 or 47715__SBML_DOTZSBML_DOT__peg_._865) or (47715__SBML_DOTZSBML_DOT__peg_._1328 or 47715__SBML_DOTZSBML_DOT__peg_._1633 or 47715__SBML_DOTZSBML_DOT__peg_._1802 or 47715__SBML_DOTZSBML_DOT__peg_._21 or 47715__SBML_DOTZSBML_DOT__peg_._2747 or 47715__SBML_DOTZSBML_DOT__peg_._2748 or 47715__SBML_DOTZSBML_DOT__peg_._2749 or 47715__SBML_DOTZSBML_DOT__peg_._861)

89. thiamine transport via ABC system (rxn05177_c), EC 7.6.2.p
   H2O [cytosol] + ATP [cytosol] + Thiamin [extracellular] → ADP [cytosol] + Phosphate [cytosol] + H+ [cytosol] + Thiamin [cytosol]
   Genes: 47715__SBML_DOTZSBML_DOT__peg_._1642 and 47715__SBML_DOTZSBML_DOT__peg_._1643

90. Myo-inositol transporter 1 (rxn05593_c)
   H+ [extracellular] + L-Inositol [extracellular] ⇌ H+ [cytosol] + L-Inositol [cytosol]
   Genes: 47715__SBML_DOTZSBML_DOT__peg_._1022 or 47715__SBML_DOTZSBML_DOT__peg_._1746

91. CO2 transporter via diffusion (rxn05467_c)
   CO2 [extracellular] ⇌ CO2 [cytosol]

92. ARGt2 (rxn05303_c)
   L-Arginine [extracellular] + H+ [extracellular] → L-Arginine [cytosol] + H+ [cytosol]

93. Branched chain amino acid:H+ symporter (Isoleucine) (rxn05244_c)
   H+ [extracellular] + L-Isoleucine [extracellular] → H+ [cytosol] + L-Isoleucine [cytosol]

94. calcium transport in/out via proton antiporter (rxn05514_c), EC 2.A.19.-.-
   Ca2+ [extracellular] + H+ [cytosol] → Ca2+ [cytosol] + H+ [extracellular]

95. Octadecanoate transport via proton symport (rxn10161_c)
   H+ [extracellular] + ocdca [extracellular] → H+ [cytosol] + ocdca [cytosol]

96. L-tryptophan transport in via proton symport (rxn05663_c), EC 2.A.3.1.-
   L-Tryptophan [extracellular] + H+ [extracellular] → L-Tryptophan [cytosol] + H+ [cytosol]

97. sulfate transport in via proton symport (rxn05651_c), EC 2.A.53.-.-
   Sulfate [extracellular] + H+ [extracellular] → Sulfate [cytosol] + H+ [cytosol]

98. NMN permease (rxn10181_c)
   Nicotinamide ribonucleotide [extracellular] → Nicotinamide ribonucleotide [cytosol]

99. Heme transport via ABC system (rxn05148_c)
   H2O [cytosol] + ATP [cytosol] + Heme [extracellular] → ADP [cytosol] + Phosphate [cytosol] + Heme [cytosol] + H+ [cytosol]

100. L-valine transport in via proton symport (rxn05669_c)
   H+ [extracellular] + L-Valine [extracellular] → H+ [cytosol] + L-Valine [cytosol]

101. Pantothenate sodium symporter (rxn10180_c)
   PAN [extracellular] + Na+ [extracellular] → PAN [cytosol] + Na+ [cytosol]

102. folate transport via proton simport (rxn05255_c)
   H+ [extracellular] + Folate [extracellular] → H+ [cytosol] + Folate [cytosol]

103. NADH dehydrogenase (demethylmenaquinone-8 & 2.8 protons) (rxn10124_c), EC 1.6.5.3
   NAD [cytosol] + 2.8 H+ [extracellular] + 2-Demethylmenaquinol 8 [cytosol] → NADH [cytosol] + 3.8 H+ [cytosol] + 2-Demethylmenaquinone 8 [cytosol]

104. chlorideion transport out via diffusion (rxn10473_c)
   Cl- [extracellular] → Cl- [cytosol]

105. Menaquinone transport (rxn12664_c)
   Menaquinone 7 [extracellular] → Menaquinone 7 [cytosol]

106. spermidine transport via ABC system (rxn05175_c), EC 3.6.3.31
   H2O [cytosol] + ATP [cytosol] + Spermidine [extracellular] → ADP [cytosol] + Phosphate [cytosol] + H+ [cytosol] + Spermidine [cytosol]

107. Copper transport via ABC system (rxn10481_c)
   H2O [cytosol] + ATP [cytosol] + Cu2+ [extracellular] → ADP [cytosol] + Phosphate [cytosol] + Cu2+ [cytosol] + H+ [cytosol]
   Genes: 47715__SBML_DOTZSBML_DOT__peg_._1007 or 47715__SBML_DOTZSBML_DOT__peg_._1869

108. Copper-transporting ATPase (rxn05528_c), EC 3.6.3.-, 3.6.3.4, 3.A.3.-.-
   H2O [cytosol] + ATP [cytosol] + Cu2+ [cytosol] → ADP [cytosol] + Phosphate [cytosol] + Cu2+ [extracellular] + H+ [cytosol]
   Genes: 47715__SBML_DOTZSBML_DOT__peg_._1007 or 47715__SBML_DOTZSBML_DOT__peg_._1869

109. Mg2+-importing ATPase (rxn10571_c), EC 3.6.3.2, 7.2.2.m
   H2O [cytosol] + ATP [cytosol] + Mg [extracellular] → ADP [cytosol] + Phosphate [cytosol] + H+ [cytosol] + Mg [cytosol]

110. magnesium transport in/out via permease (no H+) (rxn05616_c), EC 1.A.35.-.-
   Mg [cytosol] ⇌ Mg [extracellular]
   Genes: 47715__SBML_DOTZSBML_DOT__peg_._1147 or 47715__SBML_DOTZSBML_DOT__peg_._1538 or 47715__SBML_DOTZSBML_DOT__peg_._2168

111. monosaccharide-transporting ATPase (rxn05160_c), EC 3.6.3.17
   H2O [cytosol] + ATP [cytosol] + D-Ribose [extracellular] → ADP [cytosol] + Phosphate [cytosol] + H+ [cytosol] + D-Ribose [cytosol]
   Genes: 47715__SBML_DOTZSBML_DOT__peg_._1654 and 47715__SBML_DOTZSBML_DOT__peg_._1655 and 47715__SBML_DOTZSBML_DOT__peg_._1656

112. D-ribose transport out via ABC system (rxn05644_c), EC 3.A.1.2.-
   H2O [cytosol] + ATP [cytosol] + D-Ribose [cytosol] → ADP [cytosol] + Phosphate [cytosol] + H+ [cytosol] + D-Ribose [extracellular]
   Genes: 47715__SBML_DOTZSBML_DOT__peg_._1654 and 47715__SBML_DOTZSBML_DOT__peg_._1655 and 47715__SBML_DOTZSBML_DOT__peg_._1656